Gut microbiome atlas model msp_0467: Reactions with no subsystem (part 1 of 2)
Organism: Firmicutes bacterium CAG:94 (metagenomic species pangenome msp_0467)
362 reactions.

1. Cyclobutadipyrimidine (in DNA) pyrimidine-lyase (rxn00027), EC 4.1.99.3
   Cyclobutadipyrimidine <-> 2 H+ + 2 Pyrimidine 5'-deoxynucleotide  (cytosol)

2. Triphosphate phosphohydrolase (rxn00106), EC 3.6.1.25, 3.6.1.1
   Phosphate + PPi -> H2O + Triphosphate  (cytosol)

3. ATP:polyphosphate phosphotransferase (rxn00104), EC 2.7.4.1
   ADP + H+ + Triphosphate -> ATP + PPi  (cytosol)

4. adenylate kinase (Inorganic triphosphate) (rxn10052), EC 2.7.4.3
   AMP + H+ + Triphosphate <-> ADP + PPi  (cytosol)

5. Adenosine 3',5'-bisphosphate 3'(2')-phosphohydrolase (rxn00137), EC 3.1.3.7
   H2O + Adenosine 3-5-bisphosphate -> Phosphate + AMP + H+  (cytosol)

6. Acetamide amidohydrolase (rxn00231), EC 3.5.1.4
   H2O + Acetamide -> NH3 + Acetate  (cytosol)

7. O-Acetylhomoserine succinate-lyase (adding cysteine) (rxn03382), EC 2.5.1.48
   Selenocysteine + O-Acetylhomoserine <-> Acetate + H+ + Selenocystathionine  (cytosol)

8. Selenocystathionine Lysteine-lyase (deaminating) (rxn03374), EC 4.4.1.1
   H2O + Selenocystathionine <-> NH3 + 2-Oxobutyrate + Selenocysteine  (cytosol)

9. (S)-2-Aceto-2-hydroxybutanoate pyruvate-lyase (carboxylating) (rxn03194), EC 2.2.1.6
   2-Oxobutyrate + 2-Hydroxyethyl-ThPP -> TPP + 2-Aceto-2-hydroxybutanoate  (cytosol)

10. 2-Acetolactate pyruvate-lyase (carboxylating) (rxn02185), EC 2.2.1.6
   TPP + ALCTT <-> Pyruvate + 2-Hydroxyethyl-ThPP  (cytosol)

11. Cystathionine L-homocysteine-lyase (deaminating) (rxn00950), EC 4.4.1.8
   H2O + Cystathionine <-> NH3 + Pyruvate + Homocysteine  (cytosol)

12. rxn05938, EC 1.2.7.1
   CoA + Pyruvate + Oxidizedferredoxin -> CO2 + Acetyl-CoA + H+ + Reducedferredoxin  (cytosol)

13. Acetyl-CoA:maltose O-acetyltransferase (rxn01133), EC 2.3.1.79
   Acetyl-CoA + Maltose -> CoA + Acetyl-maltose  (cytosol)

14. Acetyl-CoA:kanamycin-B N6'-acetyltransferase (rxn01379), EC 2.3.1.82
   Acetyl-CoA + Bekanamycin -> CoA + H+ + N6'-Acetylkanamycin-B  (cytosol)

15. Acyl-CoA:beta-D-galactoside 6-acetyltransferase (rxn06190), EC 2.3.1.18
   Acetyl-CoA + beta-D-Galactoside -> CoA + 6-Acetyl-beta-D-galactoside  (cytosol)

16. Acetyl-CoA:carbon-dioxide ligase (ADP-forming) (rxn06673), EC 6.4.1.2
   Acetyl-CoA + Carboxybiotin-carboxyl-carrier protein -> Malonyl-CoA + Holo-[carboxylase]  (cytosol)

17. Biomass_Bacteria
   54.613 H2O + 59.98 ATP + 0.001787 NAD + 4.5e-05 NADH + 0.000335 NADPH + 0.000112 NADP + 0.000168 CoA + 0.01128 NH3 + 0.000223 FAD + 0.000223 Pyridoxal phosphate + 0.000223 S-Adenosyl-L-methionine + 0.000279 Acetyl-CoA + 0.2557 L-Glutamate + 0.000223 Heme + 0.003008 Mn2+ + 0.5953 Glycine + 0.003008 Zn2+ + 0.4991 L-Alanine + 0.2091 GTP + 0.3334 L-Lysine + 0.2342 L-Aspartate + 0.000223 GSH + 0.00376 Sulfate + 0.2874 L-Arginine + 0.1298 CTP + 0.2557 L-Glutamine + 0.2097 L-Serine + 0.000223 TPP + 0.003008 Cu2+ + 0.1493 L-Methionine + 0.1401 UTP + 0.004512 Ca2+ + 0.05523 L-Tryptophan + 0.18 L-Phenylalanine + 0.134 L-Tyrosine + 3.1e-05 Malonyl-CoA + 9.8e-05 Succinyl-CoA + 0.08899 L-Cysteine + 0.000223 Tetrahydrofolate + 0.004512 Cl- + 0.4378 L-Leucine + 0.02481 dATP + 0.03327 Putrescine + 0.0921 L-Histidine + 0.000223 5-10-Methylenetetrahydrofolate + 0.2148 L-Proline + 0.2342 L-Asparagine + 0.003008 Co2+ + 0.4119 L-Valine + 0.2465 L-Threonine + 0.000223 10-Formyltetrahydrofolate + 0.000223 Chorismate + 0.000223 Riboflavin + 0.02561 dGTP + 0.007519 Mg + 0.006744 Spermidine + 0.2823 L-Isoleucine + 0.000223 5-Methyltetrahydrofolate + 0.02561 dCTP + 0.02481 TTP + 0.000223 Siroheme + 5.5e-05 Bactoprenyl diphosphate + 0.006767 Fe2+ + 0.006767 fe3 + 0.001345 two linked disacharide tripeptide murein units (uncrosslinked, middle of chain) + 0.000605 two disacharide linked murein units, tripeptide crosslinked tetrapeptide (A2pm->D-ala) (middle of chain) + 0.005381 two linked disacharide tetrapeptide murein units (uncrosslinked, middle of chain) + 0.005448 two disacharide linked murein units, tetrapeptide corsslinked tetrapeptide (A2pm->D-ala) (middle of chain) + 0.000673 three disacharide linked murein units (tetrapeptide crosslinked tetrapeptide (A2pm->D-ala) & tetrapeptide corsslinked tetrapeptide (A2pm->D-ala)) (middle of chain) -> 59.81 ADP + 58.8062 Phosphate + 0.7498 PPi + 59.81 H+ + Biomass  (cytosol)

18. biotin-carboxyl-carrier-protein:carbon-dioxide ligase (ADP-forming) (rxn06672), EC 6.3.4.14
   ATP + H2CO3 + Holo-[carboxylase] <-> ADP + Phosphate + H+ + Carboxybiotin-carboxyl-carrier protein  (cytosol)

19. D-glucose O-acetyltransferase (rxn08607), EC 2.3.1.79
   Acetyl-CoA + D-Glucose -> CoA + 6-Acetyl-D-glucose  (cytosol)

20. Spermidine acetyltransferase (N8) (rxn09265), EC 2.3.1.57
   Acetyl-CoA + Spermidine -> CoA + H+ + N8-Acetylspermidine  (cytosol)

21. Spermidine acetyltransferase (spermine) (rxn09949), EC 2.3.1.57
   2 Acetyl-CoA + Spermine -> 2 CoA + 2 H+ + N1,N12-Diacetylspermine  (cytosol)

22. acetyl-CoA:phosphinothricin N-acetyltransferase (rxn14279), EC 2.3.1.183
   Acetyl-CoA + Phosphinothricin <-> CoA + N-Acetylphinothricin  (cytosol)

23. L-Glutamate:ferredoxin oxidoreductase (transaminating) (rxn05760), EC 1.4.7.1
   2 L-Glutamate + Oxidizedferredoxin <-> 2-Oxoglutarate + L-Glutamine + 2 H+ + Reducedferredoxin  (cytosol)

24. Oxalosuccinate:NADP+ oxidoreductase (decarboxylating) (rxn05794), EC 1.1.1.42
   NADPH + CO2 + 2-Oxoglutarate -> NADP + 2 H+ + Oxalosuccinate  (cytosol)

25. 2-oxoglutarate synthase (rev) (rxn05939), EC 1.2.7.3
   CO2 + H+ + Succinyl-CoA + Reducedferredoxin <-> CoA + 2-Oxoglutarate + Oxidizedferredoxin  (cytosol)

26. rxn11732, EC 1.1.1.95
   NADH + 2-Oxoglutarate + H+ -> NAD + 2-Hydroxyglutarate  (cytosol)

27. Reduced ferredoxin:H+ oxidoreductase (rxn05759), EC 1.12.7.2
   2 Oxidizedferredoxin + H2 -> 2 H+ + 2 Reducedferredoxin  (cytosol)

28. Ferredoxin:NADP+ oxidoreductase (rxn05937), EC 1.18.1.2
   NADP + H+ + Reducedferredoxin <-> NADPH + Oxidizedferredoxin  (cytosol)

29. 2-oxobutanoate:ferredoxin 2-oxidoreductase (CoA-propionylating) (rxn05940), EC 1.2.7.1, 1.2.7.2
   CoA + 2-Oxobutyrate + Oxidizedferredoxin <-> CO2 + H+ + Propionyl-CoA + Reducedferredoxin  (cytosol)

30. 3-(indol-3-yl)pyruvate:ferredoxin oxidoreductase (rxn07193), EC 1.2.7.8
   CO2 + H+ + S-2-(Indol-3-yl)acetyl-CoA + Reducedferredoxin -> CoA + Indolepyruvate + Oxidizedferredoxin  (cytosol)

31. Phosphoenolpyruvate:protein-L-histidine N-pros-phosphotransferase (rxn06200), EC 2.7.3.9
   Pyruvate + H+ + Protein N-pros-phosphohistidine -> Phosphoenolpyruvate + Protein histidine  (cytosol)

32. CTP:pyruvate O2-phosphotransferase (rxn00411), EC 2.7.1.40
   Phosphoenolpyruvate + CDP -> Pyruvate + CTP  (cytosol)

33. PDH2 (rxn10951), EC 1.2.7.1
   CoA + Pyruvate + FMN + H+ -> CO2 + Acetyl-CoA + FMNH2  (cytosol)

34. TMDSf (rxn11007), EC 2.1.1.45
   5-10-Methylenetetrahydrofolate + dUMP + FMNH2 <-> FMN + Tetrahydrofolate + dTMP  (cytosol)

35. rxn90004, EC 2.7.1.40
   Pyruvate + dCTP <-> Phosphoenolpyruvate + dCDP  (cytosol)

36. UTP:pyruvate O2-phosphotransferase (rxn00460), EC 2.7.1.40
   UDP + Phosphoenolpyruvate -> Pyruvate + UTP  (cytosol)

37. rxn90005, EC 2.7.1.40
   Pyruvate + TTP <-> Phosphoenolpyruvate + dTDP  (cytosol)

38. ITP:pyruvate O2-phosphotransferase (rxn00517), EC 2.7.1.40
   Phosphoenolpyruvate + IDP -> Pyruvate + ITP  (cytosol)

39. ITP:D-fructose-6-phosphate 1-phosphotransferase (rxn00557), EC 2.7.1.11
   ITP + D-fructose-6-phosphate -> IDP + D-fructose-1,6-bisphosphate  (cytosol)

40. adentylate kinase (ITP) (rxn08067), EC 2.7.4.3
   AMP + ITP <-> ADP + IDP  (cytosol)

41. ITP:Sedoheptulose 7-phosphate 1-phosphotransferase (rxn01348), EC 2.7.1.11
   ITP + Sedoheptulose7-phosphate -> IDP + Sedoheptulose 1,7-bisphosphate  (cytosol)

42. UTP:D-fructose-6-phosphate 1-phosphotransferase (rxn00556), EC 2.7.1.11
   UTP + D-fructose-6-phosphate -> UDP + D-fructose-1,6-bisphosphate  (cytosol)

43. UTP:Sedoheptulose 7-phosphate 1-phosphotransferase (rxn01347), EC 2.7.1.11
   UTP + Sedoheptulose7-phosphate -> UDP + Sedoheptulose 1,7-bisphosphate  (cytosol)

44. UDP-N-acetylglucosamine diphosphorylase (rxn09486), EC 2.7.7.23
   UTP + N-Acetyl-D-glucosamine1-phosphate <-> PPi + UDP-N-acetyl-D-galactosamine  (cytosol)

45. UDP-N-acetyl-D-galactosamine:D-glucuronyl-N-acetyl-1,3-beta-D- (rxn06741), EC 2.4.1.175
   UDP-N-acetyl-D-galactosamine + D-Glucuronyl-N-acetyl-1,3-beta-D-galactosaminylproteoglycan <-> UDP + N-Acetyl-beta-D-galactosaminyl-1,4-beta-D-glucuronyl-N-acetyl-1,3- beta-D-galactosaminylproteoglycan  (cytosol)

46. UDP-N-acetyl-D-galactosamine pyrophosphohydrolase (periplasm) (rxn09340), EC 3.6.1.45
   H2O + UDP-N-acetyl-D-galactosamine -> UMP + N-Acetyl-D-galactosamine 1-phosphate  (cytosol)

47. UDPMurAc(oyl-L-Ala-D-gamma-Glu-L-Lys-D-Ala-D-Ala):undecaprenyl- (rxn03902), EC 2.7.8.13
   Undecaprenylphosphate + UDP-N-acetylmuramoyl-L-alanyl-D-glutamyl-L-lysyl-D-alanyl-D-alanine <-> UMP + N-acetylmuramoyl-L-alanyl-D-glutamyl-L-lysyl-D-alanyl-D-alanine-diphosphoundecaprenol  (cytosol)

48. UDP-N-acetylglucosamine-N-acetylmuramyl-(pentapeptide)pyrophosphoryl-undecaprenol N-acetylglucosamine transferase (rxn03405), EC 2.4.1.227
   UDP-N-acetylglucosamine + N-acetylmuramoyl-L-alanyl-D-glutamyl-L-lysyl-D-alanyl-D-alanine-diphosphoundecaprenol <-> UDP + Undecaprenyl-diphospho-N-acetylmuramoyl-(N-acetylglucosamine)-L-alanyl-D-glutamyl-L-lysyl-D-alanyl-D-alanine  (cytosol)

49. Undecaprenyl-diphospho-N-acetylmuramoyl-(N-acetylglucosamine)- (rxn03406), EC 6.3.1.2
   ATP + NH3 + Undecaprenyl-diphospho-N-acetylmuramoyl-(N-acetylglucosamine)-L-alanyl-D-glutamyl-L-lysyl-D-alanyl-D-alanine -> ADP + Phosphate + H+ + Undecaprenyl-diphospho-N-acetylmuramoyl-(N-acetylglucosamine)-L-alanyl-D-glutaminyl-L-lysyl-D-alanyl-D-alanine  (cytosol)

50. CTP:D-fructose-6-phosphate 1-phosphotransferase (rxn00554), EC 2.7.1.11
   CTP + D-fructose-6-phosphate -> CDP + D-fructose-1,6-bisphosphate  (cytosol)

51. CTP:Sedoheptulose 7-phosphate 1-phosphotransferase (rxn01346), EC 2.7.1.11
   CTP + Sedoheptulose7-phosphate -> CDP + Sedoheptulose 1,7-bisphosphate  (cytosol)

52. CTP:N-acylneuraminate cytidylyltransferase (rxn01892), EC 2.7.7.43
   CTP + N-Acylneuraminate -> PPi + CMP-N-acylneuraminate  (cytosol)

53. CDP-diacylglycerol synthetase (n-C12:0) (rxn08306), EC 2.7.7.41
   CTP + 1,2-didodecanoyl-sn-glycerol 3-phosphate <-> PPi + CDP-1,2-didodecanoylglycerol  (cytosol)

54. Phosphatidylglycerol synthase (n-C12:0) (rxn09108), EC 2.7.8.5
   Glycerol-3-phosphate + CDP-1,2-didodecanoylglycerol <-> CMP + Phosphatidylglycerophosphate didodecanoyl  (cytosol)

55. CDP-diacylglycerol synthetase (n-C14:0) (rxn08307), EC 2.7.7.41
   CTP + 1,2-ditetradecanoyl-sn-glycerol 3-phosphate <-> PPi + CDP-1,2-ditetradecanoylglycerol  (cytosol)

56. Phosphatidylglycerol synthase (n-C14:0) (rxn09109), EC 2.7.8.5
   Glycerol-3-phosphate + CDP-1,2-ditetradecanoylglycerol <-> CMP + Phosphatidylglycerophosphate ditetradecanoyl  (cytosol)

57. CDP-diacylglycerol synthetase (n-C14:1) (rxn08308), EC 2.7.7.41
   CTP + 1,2-ditetradec-7-enoyl-sn-glycerol 3-phosphate <-> PPi + CDP-1,2-ditetradec-7-enoylglycerol  (cytosol)

58. Phosphatidylglycerol synthase (n-C14:1) (rxn09110), EC 2.7.8.5
   Glycerol-3-phosphate + CDP-1,2-ditetradec-7-enoylglycerol <-> CMP + Phosphatidylglycerophosphate ditetradec-7-enoyl  (cytosol)

59. CDP-diacylglycerol synthetase (n-C16:0) (rxn08309), EC 2.7.7.41
   CTP + 1,2-dihexadecanoyl-sn-glycerol 3-phosphate <-> PPi + CDP-1,2-dihexadecanoylglycerol  (cytosol)

60. Phosphatidylglycerol synthase (n-C16:0) (rxn09111), EC 2.7.8.5
   Glycerol-3-phosphate + CDP-1,2-dihexadecanoylglycerol -> CMP + Phosphatidylglycerophosphate dihexadecanoyl  (cytosol)

61. CDP-diacylglycerol synthetase (n-C16:1) (rxn08310), EC 2.7.7.41
   CTP + 1,2-dihexadec-9-enoyl-sn-glycerol 3-phosphate <-> PPi + CDP-1,2-dihexadec-9-enoylglycerol  (cytosol)

62. Phosphatidylglycerol synthase (n-C16:1) (rxn09112), EC 2.7.8.5
   Glycerol-3-phosphate + CDP-1,2-dihexadec-9-enoylglycerol <-> CMP + Phosphatidylglycerophosphate dihexadec-9-enoyl  (cytosol)

63. CDP-diacylglycerol synthetase (n-C18:0) (rxn08311), EC 2.7.7.41
   CTP + 1,2-dioctadecanoyl-sn-glycerol 3-phosphate <-> PPi + CDP-1,2-dioctadecanoylglycerol  (cytosol)

64. Phosphatidylglycerol synthase (n-C18:0) (rxn09113), EC 2.7.8.5
   Glycerol-3-phosphate + CDP-1,2-dioctadecanoylglycerol <-> CMP + Phosphatidylglycerophosphate dioctadecanoyl  (cytosol)

65. CDP-diacylglycerol synthetase (n-C18:1) (rxn08312), EC 2.7.7.41
   CTP + 1,2-dioctadec-11-enoyl-sn-glycerol 3-phosphate <-> PPi + CDP-1,2-dioctadec-11-enoylglycerol  (cytosol)

66. Phosphatidylglycerol synthase (n-C18:1) (rxn09114), EC 2.7.8.5
   Glycerol-3-phosphate + CDP-1,2-dioctadec-11-enoylglycerol <-> CMP + Phosphatidylglycerophosphate dioctadec-11-enoyl  (cytosol)

67. ribonucleoside-triphosphate reductase (CTP) (flavodoxin) (rxn09237)
   CTP + flavodoxin (reduced) <-> H2O + dCTP + flavodoxin (oxidized)  (cytosol)

68. flavodoxin reductase (NADPH) (rxn08519), EC 1.18.1.2
   NADPH + H+ + flavodoxin (oxidized) <-> NADP + flavodoxin (reduced)  (cytosol)

69. ribonucleoside-triphosphate reductase (ATP) (flavodoxin) (rxn09235)
   ATP + flavodoxin (reduced) <-> H2O + dATP + flavodoxin (oxidized)  (cytosol)

70. rxn90003, EC 2.7.2.3
   H+ + dATP + 3-Phosphoglycerate <-> dADP + 1,3-Bisphospho-D-glycerate  (cytosol)

71. rxn90002, EC 2.7.2.3
   H+ + 3-Phosphoglycerate + dGTP <-> 1,3-Bisphospho-D-glycerate + dGDP  (cytosol)

72. mevalonate kinase (ctp) (rxn09616), EC 2.7.1.36
   CTP + Mevalonic acid -> CDP + 5-phosphomevalonate  (cytosol)

73. phosphopantothenate-cysteine ligase (rxn10003), EC 6.3.2.5
   CTP + L-Cysteine + 4-phosphopantothenate -> Phosphate + H+ + CDP + (R)-4'-Phosphopantothenoyl-L-cysteine  (cytosol)

74. isoheptadecanoyl-phosphatidate cytidylyltransferase (rxn10220), EC 2.7.7.41
   CTP + 1,2-diisoheptadecanoyl-sn-glycerol 3-phosphate <-> PPi + CDP-1,2-diisoheptadecanoylglycerol  (cytosol)

75. isoheptadecanoyl-CDPdiacylglycerol:sn-glycerol-3-phosphate 3-phosphatidyltransferase (rxn10259), EC 2.7.8.5
   Glycerol-3-phosphate + CDP-1,2-diisoheptadecanoylglycerol -> CMP + Diisoheptadecanoylphosphatidylglycerophosphate  (cytosol)

76. anteisoheptadecanoyl-phosphatidate cytidylyltransferase (rxn10221), EC 2.7.7.41
   CTP + 1,2-dianteisoheptadecanoyl-sn-glycerol 3-phosphate <-> PPi + CDP-1,2-dianteisoheptadecanoylglycerol  (cytosol)

77. anteisoheptadecanoyl-CDPdiacylglycerol:sn-glycerol-3-phosphate 3-phosphatidyltransferase (rxn10260), EC 2.7.8.5
   Glycerol-3-phosphate + CDP-1,2-dianteisoheptadecanoylglycerol -> CMP + Dianteisoheptadecanoylphosphatidylglycerophosphate  (cytosol)

78. isotetradecanoyl-phosphatidate cytidylyltransferase (rxn10222), EC 2.7.7.41
   CTP + 1,2-diisotetradecanoyl-sn-glycerol 3-phosphate <-> PPi + CDP-1,2-diisotetradecanoylglycerol  (cytosol)

79. isotetradecanoyl-CDPdiacylglycerol:sn-glycerol-3-phosphate 3-phosphatidyltransferase (rxn10261), EC 2.7.8.5
   Glycerol-3-phosphate + CDP-1,2-diisotetradecanoylglycerol -> CMP + Diisotetradecanoylphosphatidylglycerophosphate  (cytosol)

80. isopentadecanoyl-phosphatidate cytidylyltransferase (rxn10223), EC 2.7.7.41
   CTP + 1,2-diisopentadecanoyl-sn-glycerol 3-phosphate <-> PPi + CDP-1,2-diisopentadecanoylglycerol  (cytosol)

81. isopentadecanoyl-CDPdiacylglycerol:sn-glycerol-3-phosphate 3-phosphatidyltransferase (rxn10262), EC 2.7.8.5
   Glycerol-3-phosphate + CDP-1,2-diisopentadecanoylglycerol -> CMP + Diisopentadecanoylphosphatidylglycerophosphate  (cytosol)

82. anteisopentadecanoyl-phosphatidate cytidylyltransferase (rxn10224), EC 2.7.7.41
   CTP + 1,2-dianteisopentadecanoyl-sn-glycerol 3-phosphate <-> PPi + CDP-1,2-dianteisopentadecanoylglycerol  (cytosol)

83. anteisopentadecanoyl-CDPdiacylglycerol:sn-glycerol-3-phosphate 3-phosphatidyltransferase (rxn10263), EC 2.7.8.5
   Glycerol-3-phosphate + CDP-1,2-dianteisopentadecanoylglycerol -> CMP + Dianteisopentadecanoylphosphatidylglycerophosphate  (cytosol)

84. isohexadecanoyl-phosphatidate cytidylyltransferase (rxn10225), EC 2.7.7.41
   CTP + 1,2-diisohexadecanoyl-sn-glycerol 3-phosphate <-> PPi + CDP-1,2-diisohexadecanoylglycerol  (cytosol)

85. isohexadecanoyl-CDPdiacylglycerol:sn-glycerol-3-phosphate 3-phosphatidyltransferase (rxn10264), EC 2.7.8.5
   Glycerol-3-phosphate + CDP-1,2-diisohexadecanoylglycerol -> CMP + Diisohexadecanoylphosphatidylglycerophosphate  (cytosol)

86. D-xylulose-5-phosphate:thiamin diphosphate (rxn04676), EC 2.2.1.1, 2.2.1.3
   TPP + D-Xylulose5-phosphate <-> Glyceraldehyde3-phosphate + 2-(1,2-Dihydroxyethyl)-TPP  (cytosol)

87. D-Sedoheptulose-7-phosphate:thiamin diphosphate (rxn04678), EC 2.2.1.1
   TPP + Sedoheptulose7-phosphate <-> ribose-5-phosphate + 2-(1,2-Dihydroxyethyl)-TPP  (cytosol)

88. ATP:D-fructose 6-phosphotransferase (rxn00547), EC 2.7.1.1, 2.7.1.4
   ATP + D-Fructose -> ADP + D-fructose-6-phosphate  (cytosol)

89. Pyrophosphate:D-fructose-6-phosphate 1-phosphotransferase (rxn00551), EC 2.7.1.90
   PPi + D-fructose-6-phosphate -> Phosphate + H+ + D-fructose-1,6-bisphosphate  (cytosol)

90. D-Glucose-6-phosphate ketol-isomerase (rxn00558), EC 5.3.1.9
   D-glucose-6-phosphate <-> D-fructose-6-phosphate  (cytosol)

91. D-Mannose-6-phosphate ketol-isomerase (rxn00559), EC 5.3.1.8
   D-mannose-6-phosphate <-> D-fructose-6-phosphate  (cytosol)

92. trans-1,2-dihydrobenzene-1,2-diol:NADP+ oxidoreductase (rxn00585), EC 1.3.1.20
   NADP + trans-1,2-Dihydrobenzene-1,2-diol -> NADPH + H+ + Catechol  (cytosol)

93. 6-Phospho-beta-D-glucosyl-(1,4)-D-gluxose glucohydrolase (rxn00608), EC 3.2.1.86
   H2O + cellobiose 6-phoshate -> D-Glucose + D-glucose-6-phosphate  (cytosol)

94. Amylomaltase (maltohexaose) (rxn08129), EC 2.4.1.25
   Maltose + Maltohexaose <-> D-Glucose + Maltoheptaose  (cytosol)

95. Glucokinase (rxn09502), EC 2.7.1.2
   ATP + D-Glucose -> ADP + beta-D-Glucose 6-phosphate  (cytosol)

96. beta-glucosidase (methyl-alpha-D-glucoside) (rxn09978), EC 3.2.1.21
   H2O + alpha-Methyl-D-glucoside <-> D-Glucose + Methanol  (cytosol)

97. beta-glucosidase (rxn09979), EC 3.2.1.21
   H2O + beta-Methylglucoside <-> D-Glucose + Methanol  (cytosol)

98. Glycerophosphodiester glycerophosphohydrolase (rxn00622), EC 3.1.4.46
   H2O + Glycerophosphodiester -> Alcohol + Glycerol-3-phosphate  (cytosol)

99. thiol-containing-reductant:hydroperoxide oxidoreductase (rxn12013), EC 1.11.1.15
   H2O + Alcohol + R-S-S-R -> 2 RSH + ROOH  (cytosol)

100. thiol-containing-reductant:hydroperoxide oxidoreductase (rxn07199), EC 1.11.1.15
   2 RSH + ROOH <-> H2O + ROH + R-S-S-R  (cytosol)

101. G3POA_BS (rxn05269), EC 2.3.1.15
   Glycerol-3-phosphate + 0.1 Palmitoyl-CoA + 0.03 strcoa + 0.03 Myristoyl-CoA + 0.07 fa11coa + 0.17 fa12coa + 0.01 fa1coa + 0.2 fa3coa + 0.34 fa4coa + 0.05 fa6coa <-> CoA + 0.01 1ag3p_BS  (cytosol)

102. glycerol-3-phosphate O-acyltransferase (rxn10410), EC 2.3.1.15
   Glycerol-3-phosphate + 0.1 Palmitoyl-CoA + 0.03 strcoa + 0.03 Myristoyl-CoA + 0.07 Iso-C17:0 CoA + 0.17 Anteiso-C17:0 CoA + 0.01 Iso-C14:0 CoA + 0.2 Iso-C15:0 CoA + 0.34 Anteiso-C15:0 CoA + 0.05 Iso-C16:0 CoA <-> CoA + 0.01 1ag3p_BS  (cytosol)

103. glycerol-3-phosphate acyltransferase (C12:0) (rxn08546), EC 2.3.1.15
   Glycerol-3-phosphate + Dodecanoyl-ACP -> ACP + 1-dodecanoyl-sn-glycerol 3-phosphate  (cytosol)

104. tetradecanoyl-ACP:[acyl-carrier-protein] transferase (rxn05457), EC 2.3.1.1
   CoA + Myristoyl-ACP <-> Myristoyl-CoA + ACP  (cytosol)

105. myristoyl-glycerol-3-phosphate O-acyltransferase (rxn10203), EC 2.3.1.15
   Glycerol-3-phosphate + Myristoyl-CoA -> CoA + 1-tetradecanoyl-sn-glycerol 3-phosphate  (cytosol)

106. 1-tetradecanoyl-sn-glycerol 3-phosphate O-acyltransferase (n-C14:0) (rxn08084), EC 2.3.1.51
   Myristoyl-ACP + 1-tetradecanoyl-sn-glycerol 3-phosphate -> ACP + 1,2-ditetradecanoyl-sn-glycerol 3-phosphate  (cytosol)

107. 1-tetradec-7-enoyl-sn-glycerol 3-phosphate O-acyltransferase (n-C14:1) (rxn08085), EC 2.3.1.51
   Tetradecenoyl-ACP + 1-tetradec-7-enoyl-sn-glycerol 3-phosphate <-> ACP + 1,2-ditetradec-7-enoyl-sn-glycerol 3-phosphate  (cytosol)

108. 1-octadec-7-enoyl-sn-glycerol 3-phosphate O-acyltransferase (n-C18:1) (rxn08089), EC 2.3.1.51
   Octadecenoyl-ACP + 1-octadec-11-enoyl-sn-glycerol 3-phosphate <-> ACP + 1,2-dioctadec-11-enoyl-sn-glycerol 3-phosphate  (cytosol)

109. glycerol-3-phosphate acyltransferase (C14:1) (rxn08548), EC 2.3.1.15
   Glycerol-3-phosphate + Tetradecenoyl-ACP <-> ACP + 1-tetradec-7-enoyl-sn-glycerol 3-phosphate  (cytosol)

110. glycerol-3-phosphate acyltransferase (C18:1) (rxn08552), EC 2.3.1.15
   Glycerol-3-phosphate + Octadecenoyl-ACP <-> ACP + 1-octadec-11-enoyl-sn-glycerol 3-phosphate  (cytosol)

111. myristoyl-1-acylglycerol-3-phosphate O-acyltransferase (rxn10212), EC 2.3.1.51
   Myristoyl-CoA + 1-tetradecanoyl-sn-glycerol 3-phosphate -> CoA + 1,2-ditetradecanoyl-sn-glycerol 3-phosphate  (cytosol)

112. 1-tetradecanoyl-sn-glycerol 3-phosphate O-acyltransferase (n-C12:0) (rxn08083), EC 2.3.1.51
   Dodecanoyl-ACP + 1-dodecanoyl-sn-glycerol 3-phosphate -> ACP + 1,2-didodecanoyl-sn-glycerol 3-phosphate  (cytosol)

113. glycerol-3-phosphate acyltransferase (C14:0) (rxn08547), EC 2.3.1.15
   Glycerol-3-phosphate + Myristoyl-ACP -> ACP + 1-tetradecanoyl-sn-glycerol 3-phosphate  (cytosol)

114. glycerol-3-phosphate acyltransferase (C16:0) (rxn08549), EC 2.3.1.15
   Glycerol-3-phosphate + Palmitoyl-ACP -> ACP + 1-hexadecanoyl-sn-glycerol 3-phosphate  (cytosol)

115. 1-hexadecanoyl-sn-glycerol 3-phosphate O-acyltransferase (n-C16:0) (rxn08086), EC 2.3.1.51
   Palmitoyl-ACP + 1-hexadecanoyl-sn-glycerol 3-phosphate -> ACP + 1,2-dihexadecanoyl-sn-glycerol 3-phosphate  (cytosol)

116. palmitoyl-1-acylglycerol-3-phosphate O-acyltransferase (rxn10211), EC 2.3.1.51
   Palmitoyl-CoA + 1-hexadecanoyl-sn-glycerol 3-phosphate -> CoA + 1,2-dihexadecanoyl-sn-glycerol 3-phosphate  (cytosol)

117. glycerol-3-phosphate acyltransferase (C16:1) (rxn08550), EC 2.3.1.15
   Glycerol-3-phosphate + Hexadecenoyl-ACP -> ACP + 1-hexadec-9-enoyl-sn-glycerol 3-phosphate  (cytosol)

118. 1-hexadec-7-enoyl-sn-glycerol 3-phosphate O-acyltransferase (n-C16:1) (rxn08087), EC 2.3.1.51
   Hexadecenoyl-ACP + 1-hexadec-9-enoyl-sn-glycerol 3-phosphate -> ACP + 1,2-dihexadec-9-enoyl-sn-glycerol 3-phosphate  (cytosol)

119. glycerol-3-phosphate acyltransferase (C18:0) (rxn08551), EC 2.3.1.15
   Glycerol-3-phosphate + Octadecanoyl-ACP -> ACP + 1-octadecanoyl-sn-glycerol 3-phosphate  (cytosol)

120. 1-octadecanoyl-sn-glycerol 3-phosphate O-acyltransferase (n-C18:0) (rxn08088), EC 2.3.1.51
   Octadecanoyl-ACP + 1-octadecanoyl-sn-glycerol 3-phosphate -> ACP + 1,2-dioctadecanoyl-sn-glycerol 3-phosphate  (cytosol)

121. stearoyl-1-acylglycerol-3-phosphate O-acyltransferase (rxn10213), EC 2.3.1.51
   strcoa + 1-octadecanoyl-sn-glycerol 3-phosphate -> CoA + 1,2-dioctadecanoyl-sn-glycerol 3-phosphate  (cytosol)

122. palmitoyl-glycerol-3-phosphate O-acyltransferase (rxn10202), EC 2.3.1.15
   Glycerol-3-phosphate + Palmitoyl-CoA -> CoA + 1-hexadecanoyl-sn-glycerol 3-phosphate  (cytosol)

123. isoheptadecanoyl-glycerol-3-phosphate O-acyltransferase (rxn10205), EC 2.3.1.15
   Glycerol-3-phosphate + fa11coa -> CoA + 1-isoheptadecanoyl-sn-glycerol 3-phosphate  (cytosol)

124. isoheptadecanoyl-1-acylglycerol-3-phosphate O-acyltransferase (rxn10214), EC 2.3.1.51
   fa11coa + 1-isoheptadecanoyl-sn-glycerol 3-phosphate -> CoA + 1,2-diisoheptadecanoyl-sn-glycerol 3-phosphate  (cytosol)

125. anteisoheptadecanoyl-glycerol-3-phosphate O-acyltransferase (rxn10206), EC 2.3.1.15
   Glycerol-3-phosphate + fa12coa -> CoA + 1-anteisoheptadecanoyl-sn-glycerol 3-phosphate  (cytosol)

126. anteisoheptadecanoyl-1-acylglycerol-3-phosphate O-acyltransferase (rxn10215), EC 2.3.1.51
   fa12coa + 1-anteisoheptadecanoyl-sn-glycerol 3-phosphate -> CoA + 1,2-dianteisoheptadecanoyl-sn-glycerol 3-phosphate  (cytosol)

127. isotetradecanoyl-glycerol-3-phosphate O-acyltransferase (rxn10207), EC 2.3.1.15
   Glycerol-3-phosphate + fa1coa -> CoA + 1-isotetradecanoyl-sn-glycerol 3-phosphate  (cytosol)

128. isotetradecanoyl-1-acylglycerol-3-phosphate O-acyltransferase (rxn10216), EC 2.3.1.51
   fa1coa + 1-isotetradecanoyl-sn-glycerol 3-phosphate -> CoA + 1,2-diisotetradecanoyl-sn-glycerol 3-phosphate  (cytosol)

129. isopentadecanoyl-glycerol-3-phosphate O-acyltransferase (rxn10208), EC 2.3.1.15
   Glycerol-3-phosphate + fa3coa -> CoA + 1-isopentadecanoyl-sn-glycerol 3-phosphate  (cytosol)

130. isopentadecanoyl-1-acylglycerol-3-phosphate O-acyltransferase (rxn10217), EC 2.3.1.51
   fa3coa + 1-isopentadecanoyl-sn-glycerol 3-phosphate -> CoA + 1,2-diisopentadecanoyl-sn-glycerol 3-phosphate  (cytosol)

131. anteisopentadecanoyl-glycerol-3-phosphate O-acyltransferase (rxn10209), EC 2.3.1.15
   Glycerol-3-phosphate + fa4coa -> CoA + 1-anteisopentadecanoyl-sn-glycerol 3-phosphate  (cytosol)

132. anteisopentadecanoyl-1-acylglycerol-3-phosphate O-acyltransferase (rxn10218), EC 2.3.1.51
   fa4coa + 1-anteisopentadecanoyl-sn-glycerol 3-phosphate -> CoA + 1,2-dianteisopentadecanoyl-sn-glycerol 3-phosphate  (cytosol)

133. isohexadecanoyl-glycerol-3-phosphate O-acyltransferase (rxn10210), EC 2.3.1.15
   Glycerol-3-phosphate + fa6coa -> CoA + 1-isohexadecanoyl-sn-glycerol 3-phosphate  (cytosol)

134. isohexadecanoyl-1-acylglycerol-3-phosphate O-acyltransferase (rxn10219), EC 2.3.1.51
   fa6coa + 1-isohexadecanoyl-sn-glycerol 3-phosphate -> CoA + 1,2-diisohexadecanoyl-sn-glycerol 3-phosphate  (cytosol)

135. Glycerone phosphate phosphohydrolase (alkaline optimum) (rxn00743), EC 3.1.3.1
   H2O + Glycerone-phosphate -> Phosphate + H+ + Glycerone  (cytosol)

136. Dethiobiotin:sulfur sulfurtransferase (rxn00796), EC 2.8.1.6
   2 S + Dethiobiotin -> BIOT + H2S  (cytosol)

137. Biotin:apo-[acetyl-CoA:carbondioxide ligase (ADP-forming)] ligase (rxn06726), EC 6.3.4.15
   ATP + H+ + BIOT + Apo-[acetyl-CoA carboxylase] -> PPi + AMP + Holo-[acetyl-CoA carboxylase]  (cytosol)

138. protein N6-(octanoyl)lysine:sulfur sulfurtransferase (rxn07581), EC 2.8.1.8
   2 S-Adenosyl-L-methionine + 2 H2S + Protein N6-(octanoyl)lysine -> 2 L-Methionine + 2 5'-Deoxyadenosine + Protein N6-(lipoyl)lysine  (cytosol)

139. Formate acetyltransferase-glycine (rxn06768), EC 1.97.1.4
   S-Adenosyl-L-methionine + Dihydroflavodoxin + [Formate C-acetyltransferase]-glycine <-> L-Methionine + 5'-Deoxyadenosine + Flavodoxin semiquinone + [Formate C-acetyltransferase]-glycin-2-yl radical  (cytosol)

140. D-Galactose:NAD+ 1-oxidoreductase (rxn00809), EC 1.1.1.21
   NADH + Dulcose -> NAD + 3 H+ + Galactose  (cytosol)

141. aldose-1-epimerase (rxn08582), EC 5.1.3.3
   beta D-Galactose <-> Galactose  (cytosol)

142. D-Galactose:NADP+ 1-oxidoreductase (rxn00811), EC 1.1.1.21
   NADPH + Dulcose -> NADP + 3 H+ + Galactose  (cytosol)

143. sn-Glycero-3-phospho-1-inositol glycerophosphohydrolase (rxn00889), EC 3.1.4.44, 3.1.4.46
   H2O + sn-glycero-3-Phospho-1-inositol -> Glycerol-3-phosphate + L-Inositol  (cytosol)

144. 5-Methyltetrahyfrofolate:(acceptor) oxidoreductase (rxn00909), EC 1.5.1.20, 1.7.99.5
   5-10-Methylenetetrahydrofolate + FADH2 <-> FAD + 5-Methyltetrahydrofolate  (cytosol)

145. Phenol sulfate sulfohydrolase (rxn00925), EC 3.1.6.1
   H2O + Arylsulfate -> Sulfate + H+ + Phenol  (cytosol)

146. Sulfate adenyltransferase (rxn09240), EC 2.7.7.4
   H2O + ATP + GTP + Sulfate -> Phosphate + PPi + GDP + APS  (cytosol)

147. S-(5-deoxy-D-ribos-5-yl)-L-homocysteine homocysteine-lyase (rxn00955), EC 4.4.1.21
   H2O + S-Ribosylhomocysteine -> D-Ribose + Homocysteine  (cytosol)

148. N-D-ribosylpurine ribohydrolase (rxn01683), EC 3.2.2.1
   H2O + Nebularine <-> D-Ribose + Purine  (cytosol)

149. Purine nucleoside:orthophosphate ribosyltransferase (rxn01684), EC 2.4.2.1
   Phosphate + H+ + Nebularine <-> Purine + Ribose 1-phosphate  (cytosol)

150. Pyrimidine-nucleoside:orthophosphate alpha-D-ribosyltransferase (rxn01650), EC 2.4.2.2
   Phosphate + N-D-Ribosylpyrimidine <-> Pyrimidine + Ribose 1-phosphate  (cytosol)

151. citrate hydro-lyase (rxn00973), EC 4.2.1.3
   Citrate <-> Isocitrate  (cytosol)

152. 10-Formyltetrahydrofolate:L-glutamate ligase (ADP-forming) (rxn01210), EC 6.3.2.12, 6.3.2.17
   ATP + L-Glutamate + 10-Formyltetrahydrofolate -> ADP + Phosphate + H+ + 10-Formyl-THF-L-glutamate  (cytosol)

153. 10-Formyltetrahydrofolyl L-glutamate:L-glutamate gamma-ligase (rxn06882), EC 6.3.2.17
   ATP + L-Glutamate + 10-Formyl-THF-L-glutamate -> ADP + Phosphate + H+ + 10-Formyl-THF-polyglutamate  (cytosol)

154. Lactose 6-phosphate galactohydrolase (rxn01228), EC 3.2.1.23
   H2O + Lactose-6-phosphate -> Phosphate + H+ + LACT  (cytosol)

155. Lactose galactohydrolase (rxn00816), EC 3.2.1.108, 3.2.1.23
   H2O + LACT -> D-Glucose + Galactose  (cytosol)

156. butanoate:NAD+ delta2-oxidoreductase (rxn01237), EC 1.3.1.31
   NADH + H+ + 2-Butenoate -> NAD + Butyrate  (cytosol)

157. Isomaltose 6-alpha-D-glucanohydrolase (rxn01259), EC 3.2.1.10
   H2O + Brachiose -> 2 D-Glucose  (cytosol)

158. N-Sulfo-D-glucosamine sulfohydrolase (rxn01441), EC 3.10.1.1
   H2O + N-Sulfo-D-glucosamine -> Sulfate + GLUM  (cytosol)

159. ATP:streptomycin 3''-adenylyltransferase (rxn01594), EC 2.7.7.47
   ATP + Streptomycin -> PPi + 3''-Adenylylstreptomycin  (cytosol)

160. Shikimate:NADP+ 5-oxidoreductase (rxn01741), EC 1.1.1.25
   NADPH + H+ + 5-Dehydroshikimate -> NADP + Shikimate  (cytosol)

161. O-Succinyl-L-homoserine succinate-lyase (adding cysteine) (rxn01816), EC 2.5.1.48, 4.2.99.9
   Succinate + Cystathionine <-> L-Cysteine + O-Succinyl-L-homoserine  (cytosol)

162. thiazole phosphate synthesis (xylulose 5-phosphate), yeast-specific (rxn09631)
   Glycine + H+ + L-Cysteine + D-Xylulose5-phosphate + O-Acetyl-L-homoserine -> 3 H2O + CO2 + NH3 + Pyruvate + Acetate + GABA + 4-Methyl-5--2-phosphoethyl-thiazole  (cytosol)

163. Lactaldehyde:NAD+ 1-oxidoreductase (rxn01835), EC 1.1.1.21
   NADH + H+ + 2-Oxopropanal -> NAD + Lactaldehyde  (cytosol)

164. Propane-1,2-diol:NAD+ 1-oxidoreductase (rxn01879), EC 1.1.1.21
   NADPH + H+ + Lactaldehyde -> NADP + 1,2-Propanediol  (cytosol)

165. dTDPglucose 4-epimerase (rxn02138), EC 5.1.3.2
   dTDPglucose <-> dTDP-galactose  (cytosol)

166. 3'-Ribonucleotide phosphohydrolase (rxn02195), EC 3.1.3.6
   H2O + 3'-Ribonucleotide -> Phosphate + H+ + Ribonucleoside  (cytosol)

167. Nucleoside-2',3'-cyclic-phosphate 3'-nucleotidohydrolase (rxn02454), EC 3.1.4.16
   H2O + 2',3'-Cyclic nucleotide -> Nucleoside 3'-phosphate  (cytosol)

168. Galactosylglycerol galactohydrolase (rxn02581), EC 3.2.1.23
   H2O + Galactosylglycerol -> Glycerol + Galactose  (cytosol)

169. Digalactosylceramide galactohydrolase (rxn02822), EC 3.2.1.22
   H2O + Digalactosylceramide -> Galactose + Cerebroside  (cytosol)

170. N-Acetylmuramoyl-Ala amidohydrolase (rxn02875), EC 3.5.1.28
   H2O + N-Acetylmuramoyl-Ala <-> L-Alanine + N-Acetyl-D-muramoate  (cytosol)

171. N-Acetylmuramoyl-Ala amidohydrolase (rxn14346), EC 3.5.1.28
   H2O + N-Acetylmuramoyl-Ala <-> L-Alanine + N-Acetylmuramate  (cytosol)

172. Trihexosylceramide N-acetylhexosaminohydrolase (rxn02922), EC 3.2.1.52
   H2O + Globoside -> N-Acetyl-D-chondrosamine + Trihexosylceramide  (cytosol)

173. 3-Phospho-D-erythronate hydro-lyase (rxn02936), EC 4.2.1.11
   3-Phospho-D-erythronate <-> H2O + Phosphoenol-4-deoxy-3-tetrulosonate  (cytosol)

174. (S)-4-Amino-5-oxopentanoate:NADP+ 5-oxidoreductase (rxn02990), EC 1.2.1.41
   NADP + Phosphate + L-Glutamate1-semialdehyde <-> NADPH + L-Glutamyl 1-phosphate  (cytosol)